Skeletal Muscle ['T1(81375)'] (ACabbia/tissueModels-distance): genome-scale metabolic model of an organism or community that the file does not name
File SKM_UT_02.xml in the GitHub repository ACabbia/tissueModels-distance.

The model has 3356 reactions, 2479 metabolites and 1235 genes. Metabolites by compartment: cytoplasm 731, mitochondrion 576, peroxisome 314, extracellular space 310, endoplasmic reticulum 230, Golgi apparatus 147, lysosome 115, nucleus 55, mitochondrial intermembrane space 1.
The model file names no subsystems; reactions are grouped by the subsystem or pathway that their identifiers have in BiGG, VMH, KEGG or MetaCyc, so a group may be only a fragment of its pathway.

Subsystems (reactions, genes):
- Transport, extracellular: 622, 148
- Fatty acid oxidation: 437, 64
- Reactions with no subsystem: 237, 180
- Exchange and demand reactions: 157, 0
- Exchange/demand reaction: 128, 0
- Transport, Mitochondrial: 101, 27
- EICOSANOID METABOLISM: 92, 45
- Transport, Peroxisomal: 83, 9
- Carnitine shuttle: 80, 6
- Transport, Endoplasmic Reticular: 64, 7
- Nucleotides: 62, 30
- Keratan sulfate degradation: 60, 10
- Keratan sulfate biosynthesis: 59, 21
- Transport: 56, 23
- Nucleotide Salvage Pathway: 44, 70
- N-Glycan biosynthesis: 40, 18
- Valine, leucine, and isoleucine metabolism: 32, 37
- Inositol phosphate metabolism: 32, 55
- Transport, Lysosomal: 31, 23
- Sphingolipid metabolism: 29, 32
- Bile acid synthesis: 29, 25
- Transport, Golgi Apparatus: 29, 6
- Blood Group Biosynthesis: 28, 9
- Fatty acid activation: 28, 8
- Drug metabolism: 28, 14
- Cholesterol metabolism: 26, 15
- Glycosylphosphatidylinositol (GPI)-anchor biosynthesis: 25, 18
- Glycolysis / Gluconeogenesis: 24, 50
- Tyrosine metabolism: 23, 28
- Alternate Carbon Metabolism: 22, 44
- Cofactor and Prosthetic Group Biosynthesis: 21, 23
- Bile Acid Biosynthesis: 20, 12
- Transport, Nuclear: 20, 0
- Fatty Acid Metabolism: 18, 9
- ANDROGEN AND ESTROGEN SYNTHESIS AND METABOLISM: 18, 5
- Cysteine Metabolism: 17, 12
- Glycerophospholipid metabolism: 17, 45
- Aminosugar metabolism: 16, 19
- Citric Acid Cycle: 16, 24
- Starch and sucrose metabolism: 16, 22
- Ubiquinone Biosynthesis: 14, 4
- Arginine and proline metabolism: 14, 11
- Pyruvate metabolism: 14, 36
- Folate Metabolism: 14, 17
- Arachidonic acid metabolism: 14, 9
- Fatty acid oxidation, peroxisome: 13, 7
- N-Glycan Degradation: 12, 11
- Fructose and mannose metabolism: 12, 17
- PHOSPHATIDYLINOSITOL PHOSPHATE METABOLISM: 12, 12
- Fatty acid elongation: 11, 7
- Fatty acid synthesis: 11, 10
- Urea cycle/amino group metabolism: 10, 14
- VITAMIN A METABOLISM: 10, 14
- beta-Alanine metabolism: 9, 18
- Purine and Pyrimidine Biosynthesis: 9, 10
- Triacylglycerol Synthesis: 9, 24
- Alanine and Aspartate Metabolism: 9, 11
- Pentose phosphate pathway: 9, 10
- NAD Metabolism: 9, 9
- Pyrimidine catabolism: 8, 8
- Steroid Metabolism: 8, 11
- Oxidative Phosphorylation: 8, 100
- Tryptophan metabolism: 7, 15
- Pentose and glucuronate interconversions: 7, 4
- Methionine and cysteine metabolism: 7, 13
- ROS Detoxification: 7, 4
- O-Glycan biosynthesis: 7, 20
- COA SYNTHESIS: 7, 9
- Purine catabolism: 7, 13
- Pyrimidine synthesis: 7, 6
- Propanoate metabolism: 6, 16
- Lysine metabolism: 6, 6
- Taurine and hypotaurine metabolism: 6, 5
- Steroid biosynthesis: 6, 7
- Cell Envelope Biosynthesis: 6, 12
- Glutathione metabolism: 6, 10
- Glutamate metabolism: 5, 7
- Purine metabolism: 5, 7
- Methylglyoxal Metabolism: 5, 6
- Heme Biosynthesis: 5, 3
- Glycine and Serine Metabolism: 5, 4
- Hyaluronan metabolism: 5, 7
- Phenylalanine metabolism: 5, 11
- Nucleotide interconversion: 5, 8
- TETRAHYDROBIOPTERIN METABOLISM: 5, 5
- Xenobiotics metabolism: 5, 1
- Glycine, serine and threonine metabolism: 4, 6
- Limonene and pinene degradation: 4, 5
- Glyoxylate and dicarboxylate metabolism: 4, 9
- Histidine metabolism: 4, 12
- Vitamin B6 metabolism: 4, 1
- UREA CYCLE: 4, 2
- Squalene and cholesterol synthesis: 4, 4
- Butanoate metabolism: 3, 9
- R Group Synthesis: 3, 0
- Tyrosine, Tryptophan, and Phenylalanine Metabolism: 3, 3
- Pyrimidine metabolism: 3, 3
- CoA Catabolism: 3, 8
- Heparan sulfate degradation: 3, 1
- Glycosphingolipid metabolism: 3, 0
- Membrane Lipid Metabolism: 2, 3
- Aminosugars metabolism: 2, 2
- Heme Degradation: 2, 4
- Ascorbate and aldarate metabolism: 2, 3
- Tetrahydrobiopterin: 2, 2
- Galactose metabolism: 2, 3
- C5-Branched dibasic acid metabolism: 2, 3
- Anaplerotic Reactions: 2, 3
- Methionine Metabolism: 2, 4
- Vitamin D: 2, 0
- VITAMIN D METABOLISM: 2, 1
- LINOLEATE METABOLISM: 2, 1
- Murein Recycling: 1, 1
- Vitamin B2 metabolism: 1, 4
- Nucleotide Metabolism: 1, 2
- Polyprenyl Metabolism: 1, 0
- Methane metabolism: 1, 1
- Proline Metabolism: 1, 0
- Glyoxylate Metabolism: 1, 1
- Nitrogen metabolism: 1, 10
- Tyr, Phe, Trp Biosynthesis: 1, 1
- CoA Biosynthesis: 1, 1
- Redox Metabolism: 1, 2
- Alternate Carbon and Nitrogen source, Dipeptide Metabolism: 1, 1
- Porphyrin and chlorophyll metabolism: 1, 1
- Transport, Glycosomal: 1, 0
- D-Alanine metabolism: 1, 2